Pathway: 2-Oxocarboxylic acid metabolism - Candidatus Gullanella endobia
KEGG pathway ged01210
Organism: Candidatus Gullanella endobia (Prokaryotes > Bacteria > Enterobacteria > Gullanella)
Projected from a reference pathway through KEGG orthologs, so not all of it need apply to this organism.
Class: Pathway map

## Pyruvate oxidation, pyruvate => acetyl-CoA (module M00307, complete in this genome)
Step 1: Pyruvate + Thiamin diphosphate => 2-(alpha-Hydroxyethyl)thiamine diphosphate. Pyruvate + Thiamin diphosphate <=> 2-(alpha-Hydroxyethyl)thiamine diphosphate + CO2 (R00014, EC 1.2.4.1). Catalysed by pyruvate dehydrogenase E1 component: aceE (FVIR_GE00483).
Step 2: 2-(alpha-Hydroxyethyl)thiamine diphosphate + Enzyme N6-(lipoyl)lysine <=> [Dihydrolipoyllysine-residue acetyltransferase] S-acetyldihydrolipoyllysine + Thiamin diphosphate (R03270, EC 1.2.4.1). Catalysed by pyruvate dehydrogenase E1 component: aceE.
Step 3: [Dihydrolipoyllysine-residue acetyltransferase] S-acetyldihydrolipoyllysine => Acetyl-CoA + Enzyme N6-(dihydrolipoyl)lysine. Acetyl-CoA + Enzyme N6-(dihydrolipoyl)lysine <=> CoA + [Dihydrolipoyllysine-residue acetyltransferase] S-acetyldihydrolipoyllysine (R02569, EC 2.3.1.12). Catalysed by pyruvate dehydrogenase E2 component (dihydrolipoyllysine-residue acetyltransferase): aceF (FVIR_GE00482).
* Alternative to steps 1-3: Pyruvate => Acetyl-CoA. Pyruvate + CoA + NAD+ <=> Acetyl-CoA + CO2 + NADH + H+ (R00209, EC 1.2.1.104). Catalysed by pyruvate dehydrogenase E1 component: aceE; dihydrolipoyl dehydrogenase: lpdA (FVIR_GE00481); pyruvate dehydrogenase E2 component (dihydrolipoyllysine-residue acetyltransferase): aceF. Alternatively: 2 Reduced ferredoxin + Acetyl-CoA + CO2 + 2 H+ <=> 2 Oxidized ferredoxin + Pyruvate + CoA (R01196, EC 1.2.7.1). Catalysed by pyruvate-ferredoxin/flavodoxin oxidoreductase: nifJ (FVIR_GE00159). Alternatively: Pyruvate + CoA + Oxidized flavodoxin <=> Acetyl-CoA + CO2 + Reduced flavodoxin (R10866, EC 1.2.8.1). Catalysed by pyruvate-ferredoxin/flavodoxin oxidoreductase: nifJ.
Step 4: Enzyme N6-(dihydrolipoyl)lysine => Enzyme N6-(lipoyl)lysine. Enzyme N6-(dihydrolipoyl)lysine + NAD+ <=> Enzyme N6-(lipoyl)lysine + NADH + H+ (R07618, EC 1.8.1.4). Catalysed by dihydrolipoyl dehydrogenase: lpdA.

## Further reactions
* 4-Phospho-L-aspartate => L-Aspartate 4-semialdehyde. L-Aspartate 4-semialdehyde + Orthophosphate + NADP+ <=> 4-Phospho-L-aspartate + NADPH + H+ (R02291, EC 1.2.1.11). Catalysed by aspartate-semialdehyde dehydrogenase: asd (FVIR_GE00023).
* 2-Oxoglutarate => Succinyl-CoA. 2-Oxoglutarate + CoA + NAD+ <=> Succinyl-CoA + CO2 + NADH + H+ (R08549, EC 1.2.1.105). Catalysed by dihydrolipoyl dehydrogenase: lpdA.
* 2-Oxoadipate => Glutaryl-CoA. 2-Oxoadipate + CoA + NAD+ <=> Glutaryl-CoA + CO2 + NADH + H+ (R01933, EC 1.2.1.-). Catalysed by dihydrolipoyl dehydrogenase: lpdA.
* 3-Methyl-2-oxobutanoic acid => 2-Methylpropanoyl-CoA. 3-Methyl-2-oxobutanoic acid + CoA + NAD+ <=> 2-Methylpropanoyl-CoA + CO2 + NADH + H+ (R01210, EC 1.2.1.25). Catalysed by dihydrolipoyl dehydrogenase: lpdA.
* (S)-3-Methyl-2-oxopentanoic acid => (S)-2-Methylbutanoyl-CoA. (S)-3-Methyl-2-oxopentanoic acid + CoA + NAD+ <=> (S)-2-Methylbutanoyl-CoA + CO2 + NADH + H+ (R03171, EC 1.2.1.25). Catalysed by dihydrolipoyl dehydrogenase: lpdA.
* 4-Methyl-2-oxopentanoate => 3-Methylbutanoyl-CoA. 4-Methyl-2-oxopentanoate + CoA + NAD+ <=> 3-Methylbutanoyl-CoA + CO2 + NADH + H+ (R01651, EC 1.2.1.25). Catalysed by dihydrolipoyl dehydrogenase: lpdA.

## Modules complete in this genome
* Pyruvate oxidation, pyruvate => acetyl-CoA (M00307)
